Pathway: Metabolic pathways - Acinetobacter sp. BHS4 (part 6 of 8)
KEGG pathway acie01100
Organism: Acinetobacter sp. BHS4 (Prokaryotes > Bacteria > other Gammaproteobacteria > Acinetobacter)
The steps and any description are KEGG's general ones. This genome's genes are matched to them by orthology.

## Further reactions
  Acetoacetate <=> (R)-3-Hydroxybutanoate. (R)-3-Hydroxybutanoate + NAD+ <=> Acetoacetate + NADH + H+ (R01361, EC 1.1.1.30). Catalysed by 3-hydroxybutyrate dehydrogenase: KIP84_08910.
  1-Dephospho-KDO2-lipid A <=> 1-PEtN-KDO2-lipid A. Phosphatidylethanolamine + 1-Dephospho-KDO2-lipid A <=> Diacylglycerol + 1-PEtN-KDO2-lipid A (R12202, EC 2.7.8.43). Catalysed by lipid A ethanolaminephosphotransferase: KIP84_03780, KIP84_12380.
  GTP <=> (8S)-3',8-Cyclo-7,8-dihydroguanosine 5'-triphosphate. GTP + S-Adenosyl-L-methionine + Reduced acceptor <=> (8S)-3',8-Cyclo-7,8-dihydroguanosine 5'-triphosphate + 5'-Deoxyadenosine + L-Methionine + Acceptor (R09394, EC 4.1.99.22). Catalysed by GTP 3',8-cyclase: moaA (KIP84_07340).
  Precursor Z <=> Molybdopterin. Precursor Z + 2 Thiocarboxy-[sulfur-carrier protein] <=> Molybdopterin + 2 Sulfur-carrier protein (R09395, EC 2.8.1.12). Catalysed by molybdopterin synthase catalytic subunit: KIP84_07350.
  Adenylated molybdopterin <=> Molybdoenzyme molybdenum cofactor. Adenylated molybdopterin + Molybdate <=> Molybdoenzyme molybdenum cofactor + AMP + H2O (R09735, EC 2.10.1.1). Catalysed by molybdopterin molybdotransferase: KIP84_07360.
  L-Serine <=> Pyruvate. L-Serine <=> Pyruvate + Ammonia (R00220, EC 4.3.1.17, 4.3.1.19). Catalysed by L-serine dehydratase: KIP84_10950; threonine dehydratase: KIP84_03530, ilvA.
  8-Amino-7-(carboxyamino)nonanoate <=> Dethiobiotin. 8-Amino-7-(carboxyamino)nonanoate + ATP <=> Dethiobiotin + ADP + Orthophosphate (R12934, EC 6.3.3.3). Catalysed by dethiobiotin synthetase: bioD.
  1D-myo-Inositol 3-phosphate <=> myo-Inositol. 1D-myo-Inositol 3-phosphate + H2O <=> myo-Inositol + Orthophosphate (R01187, EC 3.1.3.25). Catalysed by myo-inositol-1(or 4)-monophosphatase: KIP84_02065.
  (S)-Malate <=> Pyruvate + CO2. (S)-Malate + NADP+ <=> Pyruvate + CO2 + NADPH + H+ (R00216, EC 1.1.1.40). Catalysed by malate dehydrogenase (oxaloacetate-decarboxylating)(NADP+): KIP84_05570.
  Dihydrolipoylprotein <=> Lipoylprotein. Dihydrolipoylprotein + NAD+ <=> Lipoylprotein + NADH + H+ (R03815, EC 1.8.1.4). Catalysed by dihydrolipoyl dehydrogenase: KIP84_02750, lpdA.
  sn-Glycerol 3-phosphate <=> 1-Acyl-sn-glycerol 3-phosphate. sn-Glycerol 3-phosphate + Acyl-CoA <=> 1-Acyl-sn-glycerol 3-phosphate + CoA (R00851, EC 2.3.1.15). Catalysed by glycerol-3-phosphate O-acyltransferase: plsB (KIP84_02140).
  1,2-Diacyl-sn-glycerol <=> Triacylglycerol. Triacylglycerol + CoA <=> 1,2-Diacyl-sn-glycerol + Acyl-CoA (R02251, EC 2.3.1.20). Catalysed by wax synthase / diacylglycerol O-acyltransferase: KIP84_03620.
  2,5-Dioxopentanoate <=> 2-Oxoglutarate. 2,5-Dioxopentanoate + NADP+ + H2O <=> 2-Oxoglutarate + NADPH + H+ (R00264, EC 1.2.1.26). Catalysed by 2,5-dioxopentanoate dehydrogenase: KIP84_08470, KIP84_12945.
  (S)-1-Pyrroline-5-carboxylate <=> L-Proline. L-Proline + NAD+ <=> (S)-1-Pyrroline-5-carboxylate + NADH + H+ (R01248, EC 1.5.1.2). Catalysed by pyrroline-5-carboxylate reductase: KIP84_12005, KIP84_15345.
  Prephenate <=> 3-(4-Hydroxyphenyl)pyruvate. Prephenate + NAD+ <=> 3-(4-Hydroxyphenyl)pyruvate + CO2 + NADH + H+ (R01728, EC 1.3.1.12). Catalysed by cyclohexadieny/prephenate dehydrogenase / 3-phosphoshikimate 1-carboxyvinyltransferase: KIP84_05895.
  L-Ornithine <=> D-Ornithine (R00672, EC 5.1.1.10). Catalysed by amino-acid racemase: KIP84_06260; amino-acid racemase: alr.
  L-Arogenate <=> L-Phenylalanine. L-Arogenate <=> L-Phenylalanine + H2O + CO2 (R00691, EC 4.2.1.51). Catalysed by chorismate mutase / prephenate dehydratase: pheA.
  GDP-4-amino-4,6-dideoxy-alpha-D-mannose <=> GDP-4-acetamido-4,6-dideoxy-alpha-D-mannose. Acetyl-CoA + GDP-4-amino-4,6-dideoxy-alpha-D-mannose <=> CoA + GDP-4-acetamido-4,6-dideoxy-alpha-D-mannose (R10514, EC 2.3.1.227). Catalysed by GDP-perosamine N-acetyltransferase: KIP84_18250.
  D-Glucose 1-phosphate <=> D-Glucose 6-phosphate (R08639, EC 5.4.2.2). Catalysed by phosphomannomutase / phosphoglucomutase: KIP84_14125.
  Hexadecanoic acid <=> Palmitoyl-CoA. ATP + Hexadecanoic acid + CoA <=> AMP + Palmitoyl-CoA + Diphosphate (R01280, EC 6.2.1.3). Catalysed by long-chain-fatty-acid---CoA ligase: KIP84_17550.
  Ubiquinone + NADH + H+ => Ubiquinol + NAD+. Ubiquinone + NADH + H+ + 4 H+ <=> Ubiquinol + NAD+ + 4 H+ (R11945, EC 7.1.1.2). Catalysed by NADH-quinone oxidoreductase subunit A: ndhC (KIP84_14795); NADH-quinone oxidoreductase subunit B: KIP84_14790; NADH-quinone oxidoreductase subunit E: nuoE (KIP84_14780); NADH-quinone oxidoreductase subunit F: nuoF (KIP84_14775); NADH-quinone oxidoreductase subunit G: nuoG (KIP84_14770); NADH-quinone oxidoreductase subunit H: nuoH (KIP84_14765); NADH-quinone oxidoreductase subunit I: nuoI (KIP84_14760); NADH-quinone oxidoreductase subunit J: nuoJ (KIP84_14755); NADH-quinone oxidoreductase subunit K: nuoK (KIP84_14750); NADH-quinone oxidoreductase subunit L: nuoL (KIP84_14745); NADH-quinone oxidoreductase subunit M: nuoM (KIP84_14740); NADH-quinone oxidoreductase subunit N: nuoN (KIP84_14735); NADH-quinone oxidoreductase subunit C/D: nuoC (KIP84_14785).
  D-Ribose 5-phosphate <=> 5-Phospho-alpha-D-ribose 1-diphosphate. ATP + D-Ribose 5-phosphate <=> AMP + 5-Phospho-alpha-D-ribose 1-diphosphate (R01049, EC 2.7.6.1). Catalysed by ribose-phosphate pyrophosphokinase: KIP84_08540, KIP84_14400.
  2-Oxoadipate <=> Glutaryl-CoA. 2-Oxoadipate + CoA + NAD+ <=> Glutaryl-CoA + CO2 + NADH + H+ (R01933, EC 1.2.1.-). Catalysed by dihydrolipoyl dehydrogenase: KIP84_02750, lpdA; 2-oxoglutarate dehydrogenase E2 component (dihydrolipoamide succinyltransferase): odhB.
  3-Dehydroshikimate <=> 3,4-Dihydroxybenzoate. 3-Dehydroshikimate <=> 3,4-Dihydroxybenzoate + H2O (R01627, EC 4.2.1.118). Catalysed by 3-dehydroshikimate dehydratase: KIP84_07990.
  Cadaverine <=> N-Hydroxycadaverine. Cadaverine + FADH2 + Oxygen <=> N-Hydroxycadaverine + FAD + H2O (R13598, EC 1.14.13.-). Catalysed by putrescine/cadaverine/1,3-diaminopropane N-hydroxylase: basC (KIP84_05375), KIP84_07245.
  Malonyl-[acyl-carrier protein] + Hexadecanoyl-[acp] <=> 3-Oxostearoyl-[acp]. Hexadecanoyl-[acp] + Malonyl-[acyl-carrier protein] <=> 3-Oxostearoyl-[acp] + Acyl-carrier protein + CO2 (R07762, EC 2.3.1.179, 2.3.1.41). Catalysed by 3-oxoacyl-[acyl-carrier-protein] synthase I: KIP84_14240, KIP84_15960; 3-oxoacyl-[acyl-carrier-protein] synthase II: KIP84_15945.
  3-Oxostearoyl-[acp] <=> (3R)-3-Hydroxyoctadecanoyl-[acyl-carrier protein]. 3-Oxostearoyl-[acp] + NADPH + H+ <=> (3R)-3-Hydroxyoctadecanoyl-[acyl-carrier protein] + NADP+ (R07763, EC 1.1.1.100). Catalysed by 3-oxoacyl-[acyl-carrier protein] reductase: KIP84_07070, KIP84_08100, KIP84_10430, fabG, KIP84_15950.
  (3R)-3-Hydroxyoctadecanoyl-[acyl-carrier protein] <=> (2E)-Octadecenoyl-[acp]. (3R)-3-Hydroxyoctadecanoyl-[acyl-carrier protein] <=> (2E)-Octadecenoyl-[acp] + H2O (R07764, EC 2.3.1.-, 4.2.1.-). Catalysed by 3-hydroxyacyl-[acyl-carrier-protein] dehydratase: fabZ.
  (2E)-Octadecenoyl-[acp] <=> Octadecanoyl-[acyl-carrier protein]. (2E)-Octadecenoyl-[acp] + NADH + H+ <=> Octadecanoyl-[acyl-carrier protein] + NAD+ (R07765, EC 1.3.1.9). Catalysed by enoyl-[acyl-carrier protein] reductase I: KIP84_15900.
  Retinol <=> Retinal. Retinol + NAD+ <=> Retinal + NADH + H+ (R02124, EC 1.1.1.1). Catalysed by alcohol dehydrogenase: KIP84_03940, KIP84_07120; S-(hydroxymethyl)glutathione dehydrogenase / alcohol dehydrogenase: KIP84_08710.
  CoA <=> Acyl-carrier protein. CoA + Apo-[acyl-carrier protein] <=> Adenosine 3',5'-bisphosphate + Acyl-carrier protein (R01625, EC 2.7.8.7, 2.7.8.-). Catalysed by enterobactin synthetase component D / holo-[acyl-carrier protein] synthase: KIP84_05415; 4'-phosphopantetheinyl transferase: KIP84_15935, KIP84_17930.
  Pantetheine 4'-phosphate <=> Dephospho-CoA. Dephospho-CoA + H2O <=> Pantetheine 4'-phosphate + AMP (R03036, EC 3.6.1.9). Catalysed by nucleoside triphosphate diphosphatase: mazG (KIP84_15490).
  Acetoacetyl-CoA <=> Acetoacetate. Succinyl-CoA + Acetoacetate <=> Succinate + Acetoacetyl-CoA (R00410, EC 2.8.3.5). Catalysed by 3-oxoacid CoA-transferase subunit A: KIP84_08970; 3-oxoacid CoA-transferase subunit B: KIP84_08975.
  Acetoacetyl-CoA <=> (S)-3-Hydroxybutanoyl-CoA. (S)-3-Hydroxybutanoyl-CoA + NADP+ <=> Acetoacetyl-CoA + NADPH + H+ (R01976, EC 1.1.1.157). Catalysed by 3-hydroxybutyryl-CoA dehydrogenase: KIP84_10715, KIP84_10905.
  (S)-3-Hydroxybutanoyl-CoA <=> (R)-3-Hydroxybutanoyl-CoA (R03276, EC 5.1.2.3). Catalysed by 3-hydroxyacyl-CoA dehydrogenase / enoyl-CoA hydratase / 3-hydroxybutyryl-CoA epimerase: KIP84_03155; 3-hydroxyacyl-CoA dehydrogenase / enoyl-CoA hydratase / 3-hydroxybutyryl-CoA epimerase / enoyl-CoA isomerase: fadB.
  (R)-3-Hydroxybutanoyl-CoA <=> Poly-beta-hydroxybutyrate. n (R)-3-Hydroxybutanoyl-CoA <=> Poly-beta-hydroxybutyrate + n CoA (R04254, EC 2.3.1.304). Catalysed by poly[(R)-3-hydroxyalkanoate] polymerase subunit PhaC: KIP84_06125.
  3-Oxopropanoate <=> beta-Alanine. L-Alanine + 3-Oxopropanoate <=> Pyruvate + beta-Alanine (R00907, EC 2.6.1.18). Catalysed by beta-alanine--pyruvate transaminase: KIP84_08440.
  3-Oxopropanoate <=> beta-Alanine. beta-Alanine + 2-Oxoglutarate <=> 3-Oxopropanoate + L-Glutamate (R00908, EC 2.6.1.19). Catalysed by 4-aminobutyrate aminotransferase: gabT.
  Propanoyl-CoA <=> Propanoyl phosphate. Propanoyl-CoA + Orthophosphate <=> Propanoyl phosphate + CoA (R00921, EC 2.3.1.8). Catalysed by phosphate acetyltransferase: pta.
  Propanoyl-CoA <=> 2-Methylacetoacetyl-CoA. Propanoyl-CoA + Acetyl-CoA <=> CoA + 2-Methylacetoacetyl-CoA (R00927, EC 2.3.1.16). Catalysed by acetyl-CoA acyltransferase: fadA.
  Fumarate <=> L-Aspartate. L-Aspartate <=> Fumarate + Ammonia (R00490, EC 4.3.1.1). Catalysed by aspartate ammonia-lyase: KIP84_09010.
  L-Glutamate <=> L-Glutamine. L-Glutamine + H2O <=> L-Glutamate + Ammonia (R00256, EC 3.5.1.2, 3.5.1.38, 6.3.5.5). Catalysed by glutaminase: KIP84_13710; carbamoyl-phosphate synthase large subunit: carB; carbamoyl-phosphate synthase small subunit: carA; glutamin-(asparagin-)ase: KIP84_10155.
  L-Glutamate <=> D-Glutamate (R00260, EC 5.1.1.3). Catalysed by glutamate racemase: murI (KIP84_00420), murI (KIP84_16685).
  2-Oxoglutarate <=> L-Glutamate. 2 L-Glutamate + NADP+ <=> L-Glutamine + 2-Oxoglutarate + NADPH + H+ (R00114, EC 1.4.1.13). Catalysed by glutamate synthase (NADPH) large chain: gltB; glutamate synthase (NADPH) small chain: KIP84_01635.
  L-Glutamate <=> (S)-1-Pyrroline-5-carboxylate. (S)-1-Pyrroline-5-carboxylate + NAD+ + 2 H2O <=> L-Glutamate + NADH + H+ (R00707, EC 1.2.1.88). Catalysed by RHH-type transcriptional regulator, proline utilization regulon repressor / proline dehydrogenase / delta 1-pyrroline-5-carboxylate dehydrogenase: putA.
  2-Oxoglutarate <=> L-Glutamate. L-Glutamate + NAD+ + H2O <=> 2-Oxoglutarate + Ammonia + NADH + H+ (R00243, EC 1.4.1.3). Catalysed by glutamate dehydrogenase (NAD(P)+): KIP84_01900.
  Glyoxylate <=> Glycolate. Glycolate + NADP+ <=> Glyoxylate + NADPH + H+ (R00465, EC 1.1.1.79). Catalysed by glyoxylate/hydroxypyruvate/2-ketogluconate reductase: KIP84_06045.
  (4R)-4-Hydroxy-2-oxoglutarate <=> L-erythro-4-Hydroxyglutamate. L-erythro-4-Hydroxyglutamate + 2-Oxoglutarate <=> (4R)-4-Hydroxy-2-oxoglutarate + L-Glutamate (R05052, EC 2.6.1.1). Catalysed by aspartate aminotransferase: KIP84_04870.
  L-erythro-4-Hydroxyglutamate <=> L-1-Pyrroline-3-hydroxy-5-carboxylate. L-1-Pyrroline-3-hydroxy-5-carboxylate + NAD+ + 2 H2O <=> L-erythro-4-Hydroxyglutamate + NADH + H+ (R04444, EC 1.2.1.88). Catalysed by RHH-type transcriptional regulator, proline utilization regulon repressor / proline dehydrogenase / delta 1-pyrroline-5-carboxylate dehydrogenase: putA.
  L-erythro-4-Hydroxyglutamate <=> L-1-Pyrroline-3-hydroxy-5-carboxylate. L-1-Pyrroline-3-hydroxy-5-carboxylate + NADP+ + 2 H2O <=> L-erythro-4-Hydroxyglutamate + NADPH + H+ (R04445, EC 1.2.1.88). Catalysed by RHH-type transcriptional regulator, proline utilization regulon repressor / proline dehydrogenase / delta 1-pyrroline-5-carboxylate dehydrogenase: putA.
  L-erythro-4-Hydroxyglutamate <=> L-4-Hydroxyglutamate semialdehyde. L-erythro-4-Hydroxyglutamate + NADH + H+ <=> L-4-Hydroxyglutamate semialdehyde + NAD+ + H2O (R05051, EC 1.2.1.88). Catalysed by RHH-type transcriptional regulator, proline utilization regulon repressor / proline dehydrogenase / delta 1-pyrroline-5-carboxylate dehydrogenase: putA.
  Hydroxypyruvate <=> 2-Hydroxy-3-oxopropanoate (R01394, EC 5.3.1.22). Catalysed by hydroxypyruvate isomerase: KIP84_15555.
  L-Aspartate <=> D-Aspartate (R00491, EC 5.1.1.13). Catalysed by aspartate racemase: KIP84_01960.
  Pyruvate <=> (S)-Lactate. (S)-Lactate + 2 Ferricytochrome c <=> Pyruvate + 2 Ferrocytochrome c + 2 H+ (R00196, EC 1.1.2.3). Catalysed by L-lactate dehydrogenase (cytochrome): lldD (KIP84_18200).
  Acetate <=> Acetyl adenylate. ATP + Acetate <=> Diphosphate + Acetyl adenylate (R00316, EC 6.2.1.1). Catalysed by acetyl-CoA synthetase: acs, KIP84_18005.
  Acetyl adenylate <=> Acetyl-CoA. Acetyl adenylate + CoA <=> AMP + Acetyl-CoA (R00236, EC 6.2.1.1). Catalysed by acetyl-CoA synthetase: acs, KIP84_18005.
  Acetaldehyde <=> Acetate. Acetaldehyde + NADP+ + H2O <=> Acetate + NADPH + H+ (R00711, EC 1.2.1.-). Catalysed by aldehyde dehydrogenase: KIP84_06815.
  Acetaldehyde <=> Phosphonoacetaldehyde. Phosphonoacetaldehyde + H2O <=> Acetaldehyde + Orthophosphate (R00747, EC 3.11.1.1). Catalysed by phosphonoacetaldehyde hydrolase: KIP84_10765.
  (R)-Lactate <=> Methylglyoxal. (R)-Lactate <=> Methylglyoxal + H2O (R09796, EC 4.2.1.130). Catalysed by D-lactate dehydratase / protein deglycase: hchA (KIP84_03675).
  Pyruvate <=> Acetyl-CoA. Pyruvate + CoA + NAD+ <=> Acetyl-CoA + CO2 + NADH + H+ (R00209, EC 1.2.1.104). Catalysed by pyruvate dehydrogenase E1 component: aceE (KIP84_00790); dihydrolipoyl dehydrogenase: KIP84_02750, lpdA; pyruvate dehydrogenase E2 component (dihydrolipoyllysine-residue acetyltransferase): KIP84_00795, KIP84_09085.
  Pyruvate <=> (R)-Lactate. (R)-Lactate + NAD+ <=> Pyruvate + NADH + H+ (R00704, EC 1.1.1.28). Catalysed by D-lactate dehydrogenase (quinone): dld (KIP84_18195).
  Pyruvate <=> L-Cysteine. L-Cysteine + H2O <=> Hydrogen sulfide + Pyruvate + Ammonia (R00782, EC 4.4.1.13). Catalysed by cysteine-S-conjugate beta-lyase: KIP84_02185.
  L-Cystine <=> Thiocysteine. L-Cystine + H2O <=> Pyruvate + Ammonia + Thiocysteine (R02408, EC 4.4.1.13). Catalysed by cysteine-S-conjugate beta-lyase: KIP84_02185.
  L-Cysteate <=> 3-Sulfopyruvate. L-Cysteate + 2-Oxoglutarate <=> 3-Sulfopyruvate + L-Glutamate (R02433, EC 2.6.1.1). Catalysed by aspartate aminotransferase: KIP84_04870.
  D-Alanine <=> D-Alanyl-D-alanine. ATP + 2 D-Alanine <=> ADP + Orthophosphate + D-Alanyl-D-alanine (R01150, EC 6.3.2.4). Catalysed by D-alanine-D-alanine ligase: KIP84_00755.
  Pyruvate <=> Mercaptopyruvate. Mercaptopyruvate + Thioredoxin <=> Hydrogen sulfide + Pyruvate + Thioredoxin disulfide (R03105, EC 2.8.1.2). Catalysed by thiosulfate/3-mercaptopyruvate sulfurtransferase: KIP84_00505.
  L-Cysteine <=> D-Cysteine (R00903, EC 5.1.1.10). Catalysed by amino-acid racemase: KIP84_06260; amino-acid racemase: alr.
  3-Sulfinylpyruvate <=> 3-Sulfino-L-alanine. 3-Sulfino-L-alanine + 2-Oxoglutarate <=> 3-Sulfinylpyruvate + L-Glutamate (R02619, EC 2.6.1.1). Catalysed by aspartate aminotransferase: KIP84_04870.
  3-Sulfino-L-alanine <=> Sulfur dioxide. 3-Sulfino-L-alanine <=> L-Alanine + Sulfur dioxide (R00863, EC 4.1.1.12). Catalysed by aspartate 4-decarboxylase: KIP84_06155.
  L-Cysteine + [Enzyme]-cysteine <=> [Enzyme]-S-sulfanylcysteine. [Enzyme]-cysteine + L-Cysteine <=> [Enzyme]-S-sulfanylcysteine + L-Alanine (R07460, EC 2.8.1.7). Catalysed by cysteine desulfurase: KIP84_09385.
  Pyruvate <=> (R)-Lactate. (R)-Lactate + Quinone <=> Pyruvate + Hydroquinone (R11591, EC 1.1.5.12). Catalysed by D-lactate dehydrogenase (quinone): dld.
  Mercaptopyruvate <=> L-Cysteine. L-Cysteine + 2-Oxoglutarate <=> Mercaptopyruvate + Glutamate (R00896, EC 2.6.1.1). Catalysed by aspartate aminotransferase: KIP84_04870.
  Oxaloacetate <=> L-Aspartate. L-Aspartate + H2O + Oxygen <=> Oxaloacetate + Ammonia + Hydrogen peroxide (R00357, EC 1.4.3.16). Catalysed by L-aspartate oxidase: nadB.
  2-Oxoglutarate <=> Succinyl-CoA. 2-Oxoglutarate + CoA + NAD+ <=> Succinyl-CoA + CO2 + NADH + H+ (R08549, EC 1.2.1.105). Catalysed by 2-oxoglutarate dehydrogenase E1 component: KIP84_04025; dihydrolipoyl dehydrogenase: KIP84_02750, lpdA; 2-oxoglutarate dehydrogenase E2 component (dihydrolipoamide succinyltransferase): odhB.
  D-Glutamate <=> D-Glutamine. D-Glutamine + H2O <=> D-Glutamate + Ammonia (R01579, EC 3.5.1.2, 3.5.1.38). Catalysed by glutaminase: KIP84_13710; glutamin-(asparagin-)ase: KIP84_10155.
  L-Glutamine <=> D-Glutamine (R00579, EC 5.1.1.10). Catalysed by amino-acid racemase: KIP84_06260; amino-acid racemase: alr.
  Long-chain acyl-[acyl-carrier protein] <=> 5'-Methylthioadenosine. Acyl-[acyl-carrier protein] + S-Adenosyl-L-methionine <=> Acyl-carrier protein + 5'-Methylthioadenosine + N-Acyl-L-homoserine lactone (R08940, EC 2.3.1.184). Catalysed by acyl homoserine lactone synthase: abaI (KIP84_17980).
  2-Hydroxy-2,4-pentadienoate <=> 2-Hydroxy-6-oxoocta-2,4,7-trienoate. 2-Hydroxy-6-oxoocta-2,4,7-trienoate + H2O <=> 2-Hydroxy-2,4-pentadienoate + Acrylic acid (R05362, EC 3.7.1.9). Catalysed by 2-hydroxymuconate-semialdehyde hydrolase: KIP84_08200.
  2-Methylpropanoyl-CoA <=> 2-Methylprop-2-enoyl-CoA. 2-Methylpropanoyl-CoA + Acceptor <=> 2-Methylprop-2-enoyl-CoA + Reduced acceptor (R02661, EC 1.3.8.1, 1.3.8.7). Catalysed by butyryl-CoA dehydrogenase: KIP84_18000; acyl-CoA dehydrogenase: KIP84_02565, KIP84_08035, KIP84_09345, KIP84_12915.
  2-Methylprop-2-enoyl-CoA <=> (S)-3-Hydroxyisobutyryl-CoA. 2-Methylprop-2-enoyl-CoA + H2O <=> (S)-3-Hydroxyisobutyryl-CoA (R04224, EC 4.2.1.17). Catalysed by enoyl-CoA hydratase: KIP84_10705, KIP84_10915, KIP84_17995; 3-hydroxyacyl-CoA dehydrogenase / enoyl-CoA hydratase / 3-hydroxybutyryl-CoA epimerase: KIP84_03155; 3-hydroxyacyl-CoA dehydrogenase / enoyl-CoA hydratase / 3-hydroxybutyryl-CoA epimerase / enoyl-CoA isomerase: fadB.
  (S)-3-Hydroxyisobutyrate <=> (S)-Methylmalonate semialdehyde. (S)-3-Hydroxyisobutyrate + NAD+ <=> (S)-Methylmalonate semialdehyde + NADH + H+ (R05066, EC 1.1.1.31). Catalysed by 3-hydroxyisobutyrate dehydrogenase: KIP84_03315, mmsB (KIP84_18010).
  (S)-Methylmalonate semialdehyde <=> Propanoyl-CoA. (S)-Methylmalonate semialdehyde + CoA + NAD+ <=> Propanoyl-CoA + CO2 + NADH + H+ (R00935, EC 1.2.1.27). Catalysed by malonate-semialdehyde dehydrogenase (acetylating) / methylmalonate-semialdehyde dehydrogenase: KIP84_08445, KIP84_18015.
  (S)-Methylmalonate semialdehyde <=> L-3-Aminoisobutanoate. L-Alanine + (S)-Methylmalonate semialdehyde <=> Pyruvate + L-3-Aminoisobutanoate (R04187, EC 2.6.1.18). Catalysed by beta-alanine--pyruvate transaminase: KIP84_08440.
  (9Z,12Z,15Z)-Octadecatrienoic acid <=> Phosphatidylcholine. Phosphatidylcholine + H2O <=> 1-Acyl-sn-glycero-3-phosphocholine + (9Z,12Z,15Z)-Octadecatrienoic acid (R07859, EC 3.1.1.4). Catalysed by phospholipase A1/A2: KIP84_07795.
  (9Z,12Z,15Z)-Octadecatrienoic acid <=> Phosphatidylcholine. Phosphatidylcholine + H2O <=> 2-Acyl-sn-glycero-3-phosphocholine + (9Z,12Z,15Z)-Octadecatrienoic acid (R07860, EC 3.1.1.32). Catalysed by phospholipase A1/A2: KIP84_07795.
  D-Phenylalanine <=> Phenylpyruvate. D-Phenylalanine + H2O + Quinone <=> Phenylpyruvate + Ammonia + Hydroquinone (R01374, EC 1.4.5.1). Catalysed by D-amino-acid dehydrogenase: KIP84_07435, KIP84_13090, KIP84_18045.
  Phenylpyruvate <=> 2-Hydroxyphenylacetate. Phenylpyruvate + Oxygen <=> 2-Hydroxyphenylacetate + CO2 (R01372, EC 1.13.11.27). Catalysed by 4-hydroxyphenylpyruvate dioxygenase: hppD.
  2-Phenylacetamide <=> Phenylacetic acid. 2-Phenylacetamide + H2O <=> Phenylacetic acid + Ammonia (R02540, EC 3.5.1.4). Catalysed by amidase: KIP84_08070.
  Phenylacetic acid <=> Phenylacetaldehyde. Phenylacetaldehyde + NAD+ + H2O <=> Phenylacetic acid + NADH + H+ (R02536, EC 1.2.1.39). Catalysed by phenylacetaldehyde dehydrogenase: KIP84_08130.
  L-Phenylalanine <=> 2-Phenylacetamide. L-Phenylalanine + Oxygen <=> 2-Phenylacetamide + CO2 (R00698, EC 1.11.1.21). Catalysed by catalase-peroxidase: katG (KIP84_16530).
  4-Hydroxyphenylacetaldehyde <=> 4-Hydroxyphenylacetate. 4-Hydroxyphenylacetaldehyde + NAD+ + H2O <=> 4-Hydroxyphenylacetate + NADH + H+ (R02695, EC 1.2.1.39). Catalysed by phenylacetaldehyde dehydrogenase: KIP84_08130.
  4-Hydroxyphenylacetate <=> 3,4-Dihydroxyphenylacetate. 4-Hydroxyphenylacetate + Oxygen + NADH + H+ <=> 3,4-Dihydroxyphenylacetate + NAD+ + H2O (R02698, EC 1.14.14.9). Catalysed by 4-hydroxyphenylacetate 3-hydroxylase, reductase component: KIP84_08110.
  Feruloyl-CoA <=> 4-Hydroxy-3-methoxyphenyl-beta-hydroxypropanoyl-CoA. Feruloyl-CoA + H2O <=> 4-Hydroxy-3-methoxyphenyl-beta-hydroxypropanoyl-CoA (R05772, EC 4.1.2.61). Catalysed by feruloyl-CoA hydratase/lyase: KIP84_12900.
  4-Hydroxy-3-methoxyphenyl-beta-hydroxypropanoyl-CoA <=> 4-Hydroxy-3-methoxy-benzaldehyde. 4-Hydroxy-3-methoxyphenyl-beta-hydroxypropanoyl-CoA <=> 4-Hydroxy-3-methoxy-benzaldehyde + Acetyl-CoA (R05773, EC 4.1.2.61). Catalysed by feruloyl-CoA hydratase/lyase: KIP84_12900.
  4-Hydroxy-3-methoxy-benzaldehyde <=> Vanillate. 4-Hydroxy-3-methoxy-benzaldehyde + NAD+ + H2O <=> Vanillate + NADH + H+ (R05699, EC 1.2.1.67). Catalysed by vanillin dehydrogenase: KIP84_12905.
  Ferulate <=> Feruloyl-CoA. Ferulate + CoA + ATP <=> Feruloyl-CoA + Products of ATP breakdown (R05744, EC 6.2.1.34). Catalysed by trans-feruloyl-CoA synthase: KIP84_12910.
  4-Coumaryl alcohol <=> p-Hydroxyphenyl lignin (R04007, EC 1.11.1.21). Catalysed by catalase-peroxidase: katG.
  Coniferyl alcohol <=> Guaiacyl lignin (R02596, EC 1.11.1.21). Catalysed by catalase-peroxidase: katG.
  Sinapyl alcohol <=> Syringyl lignin (R03919, EC 1.11.1.21). Catalysed by catalase-peroxidase: katG.
  Itaconate <=> Itaconyl-CoA. ATP + Itaconate + CoA <=> ADP + Orthophosphate + Itaconyl-CoA (R02404, EC 6.2.1.5). Catalysed by succinyl-CoA synthetase alpha subunit: sucD; succinyl-CoA synthetase beta subunit: sucC.
  GTP <=> GMP. GTP + H2O <=> GMP + Diphosphate (R00426, EC 3.6.1.9). Catalysed by nucleoside triphosphate diphosphatase: mazG.
  GTP <=> Guanosine 3'-diphosphate 5'-triphosphate. ATP + GTP <=> AMP + Guanosine 3'-diphosphate 5'-triphosphate (R00429, EC 2.7.6.5). Catalysed by GTP pyrophosphokinase: KIP84_15520; GTP diphosphokinase / guanosine-3',5'-bis(diphosphate) 3'-diphosphatase: KIP84_01695.
  Guanosine 3'-diphosphate 5'-triphosphate <=> Guanosine 3',5'-bis(diphosphate). Guanosine 3'-diphosphate 5'-triphosphate + H2O <=> Guanosine 3',5'-bis(diphosphate) + Orthophosphate (R03409, EC 3.6.1.11, 3.6.1.40). Catalysed by exopolyphosphatase / guanosine-5'-triphosphate,3'-diphosphate pyrophosphatase: ppx (KIP84_15360).
  Guanosine 3',5'-bis(diphosphate) <=> GDP. Guanosine 3',5'-bis(diphosphate) + H2O <=> GDP + Diphosphate (R00336, EC 3.1.7.2). Catalysed by GTP diphosphokinase / guanosine-3',5'-bis(diphosphate) 3'-diphosphatase: KIP84_01695.
  GTP <=> 3',5'-Cyclic GMP. GTP <=> 3',5'-Cyclic GMP + Diphosphate (R00434, EC 4.6.1.1). Catalysed by adenylate cyclase: KIP84_09415.
  Guanine <=> GMP. GMP + Diphosphate <=> Guanine + 5-Phospho-alpha-D-ribose 1-diphosphate (R01229, EC 2.4.2.22, 2.4.2.8). Catalysed by hypoxanthine phosphoribosyltransferase: hpt (KIP84_18630); xanthine phosphoribosyltransferase: KIP84_02450.
  Xanthine <=> Xanthosine 5'-phosphate. Xanthosine 5'-phosphate + Diphosphate <=> Xanthine + 5-Phospho-alpha-D-ribose 1-diphosphate (R02142, EC 2.4.2.22, 2.4.2.8). Catalysed by hypoxanthine phosphoribosyltransferase: hpt; xanthine phosphoribosyltransferase: KIP84_02450.
  Xanthosine 5'-phosphate <=> Xanthosine. Xanthosine 5'-phosphate + H2O <=> Xanthosine + Orthophosphate (R02719, EC 3.1.3.5). Catalysed by 5'-nucleotidase: KIP84_08810; 5'/3'-nucleotidase: surE.
  Xanthosine <=> Xanthine. Xanthosine + Orthophosphate <=> Xanthine + alpha-D-Ribose 1-phosphate (R02297, EC 2.4.2.1). Catalysed by purine/pyrimidine-nucleoside phosphorylase: KIP84_16965.
  dGTP <=> dGMP. dGTP + H2O <=> dGMP + Diphosphate (R01855, EC 3.6.1.-). Catalysed by XTP/dITP diphosphohydrolase: rdgB (KIP84_16220).
  dGTP <=> Deoxyguanosine. dGTP + H2O <=> Deoxyguanosine + Triphosphate (R01856, EC 3.1.5.1). Catalysed by dGTPase: KIP84_04655.
  Deoxyguanosine <=> dGMP. dGMP + H2O <=> Deoxyguanosine + Orthophosphate (R01968, EC 3.1.3.5). Catalysed by 5'-nucleotidase: KIP84_08810; 5'/3'-nucleotidase: surE.
  Dihydrofolate <=> Folate. Dihydrofolate + NAD+ <=> Folate + NADH + H+ (R02235, EC 1.5.1.3). Catalysed by dihydrofolate reductase: KIP84_16280.
  Folate <=> Tetrahydrofolate. Tetrahydrofolate + 2 NAD+ <=> Folate + 2 NADH + 2 H+ (R00937, EC 1.5.1.3). Catalysed by dihydrofolate reductase: KIP84_16280.
  Tetrahydrofolate <=> 10-Formyltetrahydrofolate. 10-Formyltetrahydrofolate + H2O <=> Formate + Tetrahydrofolate (R00944, EC 3.5.1.10). Catalysed by formyltetrahydrofolate deformylase: purU (KIP84_16310).
  Folinic acid <=> 5,10-Methenyltetrahydrofolate. ATP + Folinic acid + H+ <=> ADP + Orthophosphate + 5,10-Methenyltetrahydrofolate (R02301, EC 6.3.3.2). Catalysed by 5-formyltetrahydrofolate cyclo-ligase: KIP84_13300.
  Tetrahydrofolate <=> 10-Formyltetrahydrofolate. L-Methionyl-tRNA + 10-Formyltetrahydrofolate <=> Tetrahydrofolate + N-Formylmethionyl-tRNA (R03940, EC 2.1.2.9). Catalysed by methionyl-tRNA formyltransferase: fmt (KIP84_00125).
  Tetrahydrofolate <=> 5,10-Methenyltetrahydrofolate. 5'-Phosphoribosylglycinamide + 5,10-Methenyltetrahydrofolate + H2O <=> 5'-Phosphoribosyl-N-formylglycinamide + Tetrahydrofolate (R04326, EC 2.1.2.2). Catalysed by phosphoribosylglycinamide formyltransferase 1: KIP84_04550.
  Folate <=> Tetrahydrofolate. Tetrahydrofolate + 2 NADP+ <=> Folate + 2 NADPH + 2 H+ (R00940, EC 1.5.1.3). Catalysed by dihydrofolate reductase: KIP84_16280.
  Dihydrofolate <=> Folate. Dihydrofolate + NADP+ <=> Folate + NADPH + H+ (R02236, EC 1.5.1.3). Catalysed by dihydrofolate reductase: KIP84_16280.
  L-Methionine <=> Methanethiol. O-Acetyl-L-homoserine + Methanethiol <=> L-Methionine + Acetate (R00651, EC 2.5.1.49). Catalysed by O-acetylhomoserine (thiol)-lyase: KIP84_01430.
  Thiosulfate <=> Sulfite. Thiosulfate + Cyanide ion <=> Sulfite + Thiocyanate (R01931, EC 2.8.1.1). Catalysed by thiosulfate/3-mercaptopyruvate sulfurtransferase: KIP84_00505.
  P1,P4-Bis(5'-adenosyl)tetraphosphate <=> ADP. P1,P4-Bis(5'-adenosyl)tetraphosphate + H2O <=> 2 ADP (R00125, EC 3.6.1.41). Catalysed by bis(5'-nucleosyl)-tetraphosphatase (symmetrical): KIP84_02660.
  Adenosine <=> Adenine. Adenosine + Orthophosphate <=> Adenine + alpha-D-Ribose 1-phosphate (R01561, EC 2.4.2.1). Catalysed by purine-nucleoside/S-methyl-5'-thioadenosine phosphorylase / adenosine deaminase: pgeF; purine/pyrimidine-nucleoside phosphorylase: KIP84_16965.
  ATP <=> AMP. ATP + H2O <=> AMP + Diphosphate (R00087, EC 3.6.1.9). Catalysed by nucleoside triphosphate diphosphatase: mazG.
  ATP <=> 3',5'-Cyclic AMP. ATP <=> 3',5'-Cyclic AMP + Diphosphate (R00089, EC 4.6.1.1). Catalysed by adenylate cyclase: KIP84_09415.
  3',5'-Cyclic AMP <=> AMP. 3',5'-Cyclic AMP + H2O <=> AMP (R00191, EC 3.1.4.53). Catalysed by 3',5'-cyclic-AMP phosphodiesterase: cpdA (KIP84_17345).
  dADP <=> dAMP. ATP + dAMP <=> ADP + dADP (R01547, EC 2.7.4.3). Catalysed by adenylate kinase: adk.
  dAMP <=> Deoxyadenosine. dAMP + H2O <=> Deoxyadenosine + Orthophosphate (R02088, EC 3.1.3.5). Catalysed by 5'-nucleotidase: KIP84_08810; 5'/3'-nucleotidase: surE.
  Deoxyadenosine <=> Deoxyinosine. Deoxyadenosine + H2O <=> Deoxyinosine + Ammonia (R02556, EC 3.5.4.4). Catalysed by adenosine deaminase: add.
  Dimethyl sulfone <=> Methanesulfonic acid. Dimethyl sulfone + 2 Reduced FMN + 2 Oxygen <=> Methanesulfonic acid + Formaldehyde + 2 FMN + 2 H2O (R10203, EC 1.14.14.35). Catalysed by dimethylsulfone monooxygenase: sfnG (KIP84_00895).
  Methanesulfonic acid <=> Sulfite. Methanesulfonic acid + Reduced FMN + Oxygen <=> FMN + Sulfite + H2O + Formaldehyde (R10206, EC 1.14.14.34, 1.14.14.5). Catalysed by FMN reductase: msuE (KIP84_00900); alkanesulfonate monooxygenase: ssuD (KIP84_18425).
  Cob(I)yrinate a,c diamide <=> Adenosyl cobyrinate a,c diamide. Cob(I)yrinate a,c diamide + ATP <=> Adenosyl cobyrinate a,c diamide + Triphosphate (R05220, EC 2.5.1.17). Catalysed by cob(I)alamin adenosyltransferase: KIP84_03040.
  Hypoxanthine <=> Adenine. Adenine + H2O <=> Hypoxanthine + Ammonia (R01244, EC 3.5.4.2). Catalysed by adenine deaminase: KIP84_12750.
  IMP <=> Hypoxanthine. IMP + Diphosphate <=> Hypoxanthine + 5-Phospho-alpha-D-ribose 1-diphosphate (R01132, EC 2.4.2.8). Catalysed by hypoxanthine phosphoribosyltransferase: hpt.
  Dimethylallyl diphosphate <=> tRNA containing 6-isopentenyladenosine. Dimethylallyl diphosphate + tRNA adenine <=> Diphosphate + tRNA containing 6-isopentenyladenosine (R01122, EC 2.5.1.75). Catalysed by tRNA dimethylallyltransferase: miaA (KIP84_06760).
